A KEGG organism pathway
Organism: Mycobacterium sp. JLS (Prokaryotes > Bacteria > Actinomycetota > Mycobacterium)
The steps and any description are KEGG's general ones. This genome's genes are matched to them by orthology.

Reactions
- (6Z,9Z,12Z,15Z,18Z,21Z)-Tetracosahexaenoyl-CoA => (2E,6Z,9Z,12Z,15Z,18Z,21Z)-Tetracosaheptaenoyl-CoA. (6Z,9Z,12Z,15Z,18Z,21Z)-Tetracosahexaenoyl-CoA + Oxygen <=> (2E,6Z,9Z,12Z,15Z,18Z,21Z)-Tetracosaheptaenoyl-CoA + Hydrogen peroxide (R07934, EC 1.3.3.6). Catalysed by acyl-CoA oxidase: Mjls_3446.
- (6Z,9Z,12Z,15Z,18Z)-Tetracosapentaenoyl-CoA => (2E,6Z,9Z,12Z,15Z,18Z)-Tetracosahexaenoyl-CoA. (6Z,9Z,12Z,15Z,18Z)-Tetracosapentaenoyl-CoA + Oxygen <=> (2E,6Z,9Z,12Z,15Z,18Z)-Tetracosahexaenoyl-CoA + Hydrogen peroxide (R07950, EC 1.3.3.6). Catalysed by acyl-CoA oxidase: Mjls_3446.
- Palmitoyl-CoA => Hexadecanoic acid. Palmitoyl-CoA + H2O <=> CoA + Hexadecanoic acid (R01274, EC 3.1.2.20). Catalysed by acyl-CoA thioesterase II: Mjls_3057, Mjls_2288, Mjls_2340, Mjls_3009, Mjls_1958, Mjls_5217.
- Octadecanoyl-[acyl-carrier protein] => Oleoyl-[acyl-carrier protein]. Octadecanoyl-[acyl-carrier protein] + 2 Reduced ferredoxin + Oxygen + 2 H+ <=> Oleoyl-[acyl-carrier protein] + 2 Oxidized ferredoxin + 2 H2O (R03370, EC 1.14.19.2). Catalysed by acyl-[acyl-carrier protein] desaturase: Mjls_5321, Mjls_4894; acyl-[acyl-carrier protein] desaturase: Mjls_4361.
- Links Stearoyl-CoA and Oleoyl-CoA. Stearoyl-CoA + NADPH + H+ + Oxygen <=> Oleoyl-CoA + NADP+ + 2 H2O (R12048, EC 1.14.19.-). Catalysed by NADPH-dependent stearoyl-CoA 9-desaturase: Mjls_1285, Mjls_1393, Mjls_2307, Mjls_3580, Mjls_0390; stearoyl-CoA 9-desaturase NADPH oxidoreductase: Mjls_2308, Mjls_1392, Mjls_1284.

The pathway described above: Biosynthesis of unsaturated fatty acids - Mycobacterium sp. JLS
KEGG pathway mjl01040
Class: Metabolism > Lipid metabolism
